One subsystem of modelPP_Humantransferin (edkerk/pcSecYeastSpecies), a genome-scale metabolic model of Komagataella phaffii GS115: 15 reactions.
The model file names no subsystems; reactions are grouped by the subsystem or pathway that their identifiers have in BiGG, VMH, KEGG or MetaCyc, so a group may be only a fragment of its pathway.

1. Glucose transport into ER
   D-Glucose [cytoplasm] <=> D-Glucose [endoplasmic reticulum]

2. mannose efflux from endoplasmic reticulum
   D-Mannose [endoplasmic reticulum] => D-Mannose [cytoplasm]

3. dolichol phosphate endoplasmic reticular transport via proton symport
   H+ [cytoplasm] + Dolichyl phosphate [cytoplasm] <=> Dolichyl phosphate [endoplasmic reticulum] + H+ [endoplasmic reticulum]

4. mannan endoplasmic reticulum transport via diffusion
   Mannan [cytoplasm] <=> Mannan [endoplasmic reticulum]

5. Pytosphingosine 1-phosphate transport into ER
   Phytosphingosine 1-phosphate [cytoplasm] => Phytosphingosine 1-phosphate [endoplasmic reticulum]

6. sph1p transport
   Sphinganine 1-phosphate [cytoplasm] => Sphinganine 1-phosphate [endoplasmic reticulum]

7. Ergosterol transport, ER
   Ergosterol [endoplasmic reticulum] <=> Ergosterol [cytoplasm]

8. Ergosta-5,6,22,24,(28)-tetraen-3beta-ol endoplamic reticular transport
   Ergosta-5,7,22,24,(28)-tetraen-3beta-ol [cytoplasm] <=> Ergosta-5,7,22,24,(28)-tetraen-3beta-ol [endoplasmic reticulum]

9. H2O endoplasmic reticulum transport
   H2O [cytoplasm] <=> H2O [endoplasmic reticulum]

10. O2  transport, endoplasmic reticulum
   Oxygen [cytoplasm] <=> Oxygen [endoplasmic reticulum]

11. Squalene-2,3-epoxide endoplamic reticular transport
   (S)-2,3-Epoxysqualene [endoplasmic reticulum] <=> (S)-2,3-Epoxysqualene [cytoplasm]

12. squalene endoplamic reticular transport
   Squalene [cytoplasm] <=> Squalene [endoplasmic reticulum]

13. COA transporter, endoplasmic reticulum
   CoA [endoplasmic reticulum] <=> CoA [cytoplasm]

14. h2o2 transport (diffusion)
   H2O2 [endoplasmic reticulum] <=> H2O2 [cytoplasm]

15. H+ transport to ER
   H+ [cytoplasm] <=> H+ [endoplasmic reticulum]

Subsystem: Transport, Endoplasmic Reticular